One subsystem of GCF_964247825.1 (pascalaldo/bigg_models_data), a genome-scale metabolic model of an organism or community that the file does not name: 4 reactions and 4 genes.
The model file names no subsystems; reactions are grouped by the subsystem or pathway that their identifiers have in BiGG, VMH, KEGG or MetaCyc, so a group may be only a fragment of its pathway.

- Acetyl-CoA + Decanoyl CoA <=> 3-Oxododecanoyl-CoA + CoA in the cytosol. Acetyl CoA C acyltransferase  decanoyl CoA (EC 2.3.1.16), no gene assigned.
- Decanoyl CoA + NAD+ <=> Trans-Dec-2-enoyl-CoA + H+ + NADH in the cytosol. Acyl CoA dehydrogenase  decanoyl CoA (EC 1.3.99.3), encoded by CLOINNGCF_964247825_12985.
- NAD+ + Palmitoyl-CoA (n-C16:0CoA) <=> H+ + Trans-Hexadec-2-enoyl-CoA + NADH in the cytosol. Acyl-CoA dehydrogenase (hexadecanoyl-CoA), encoded by CLOINNGCF_964247825_12985.
- Acetyl-CoA + 17 H+ + 6 Malonyl CoA + 12 NADPH => 6 CO2 + 7 CoA + 5 H2O + 12 NADP+ + Tetradecanoate (n-C14:0) in the cytosol. B-ketoacyl synthetase (n-C14:0) (EC 2.3.1.41), encoded by (CLOINNGCF_964247825_04095 and CLOINNGCF_964247825_04100) or (CLOINNGCF_964247825_04090 and CLOINNGCF_964247825_04095 and CLOINNGCF_964247825_04100).

Subsystem: Lipids